# Biosynthesis of unsaturated fatty acids - Salmonella enterica subsp. enterica serovar Typhi Ty2
KEGG pathway stt01040
Organism: Salmonella enterica subsp. enterica serovar Typhi Ty2 (Prokaryotes > Bacteria > Enterobacteria > Salmonella)
The steps and any description are KEGG's general ones. This genome's genes are matched to them by orthology.
Class: Metabolism > Lipid metabolism

Reactions:
- Palmitoyl-CoA => Hexadecanoic acid. Palmitoyl-CoA + H2O <=> CoA + Hexadecanoic acid (R01274, EC 3.1.2.2, 3.1.2.20, 3.1.2.-). Catalysed by acyl-CoA thioesterase I: tesA (t2353); acyl-CoA thioesterase II: tesB (t2395); acyl-CoA thioesterase: yciA (t1648).

Compounds on the reference map, across all species:
Palmitoyl-CoA; Arachidonate; Hexadecanoic acid; Stearoyl-CoA; Oleoyl-CoA; (9Z)-Octadecenoic acid; Oleoyl-[acyl-carrier protein]; Octadecanoic acid; Linoleate; Eicosanoyl-CoA; Linoleoyl-CoA; Arachidonyl-CoA; gamma-Linolenoyl-CoA; Dihomo-gamma-linolenate; 8,11,14-Eicosatrienoyl-CoA; Octadecanoyl-[acyl-carrier protein]; Hexadecanoyl-[acp]; Icosanoic acid; (6Z,9Z,12Z)-Octadecatrienoic acid; (9Z,12Z,15Z)-Octadecatrienoic acid; (5Z,8Z,11Z,14Z,17Z)-Icosapentaenoic acid; (4Z,7Z,10Z,13Z,16Z,19Z)-Docosahexaenoic acid; Docosanoic acid; Erucic acid; Tetracosanoic acid; (15Z)-Tetracosenoic acid; Linoleoyl-[acyl-carrier protein]; alpha-Linolenoyl-ACP; (9Z,12Z,15Z)-Octadecatrienoyl-CoA; (6Z,9Z,12Z,15Z)-Octadecatetraenoyl-CoA; (8Z,11Z,14Z,17Z)-Icosatetraenoyl-CoA; (5Z,8Z,11Z,14Z,17Z)-Icosapentaenoyl-CoA; (7Z,10Z,13Z,16Z,19Z)-Docosapentaenoyl-CoA; (9Z,12Z,15Z,18Z,21Z)-Tetracosapentaenoyl-CoA; (6Z,9Z,12Z,15Z,18Z,21Z)-Tetracosahexaenoyl-CoA; (4Z,7Z,10Z,13Z,16Z,19Z)-Docosahexaenoyl-CoA; (7Z,10Z,13Z,16Z)-Docosatetraenoyl-CoA; (9Z,12Z,15Z,18Z)-Tetracosatetraenoyl-CoA; (6Z,9Z,12Z,15Z,18Z)-Tetracosapentaenoyl-CoA; (4Z,7Z,10Z,13Z,16Z)-Docosapentaenoyl-CoA; (11Z,14Z,17Z)-Icosatrienoyl-CoA; (11Z,14Z)-Icosadienoyl-CoA; (7Z,10Z,13Z,16Z,19Z)-Docosapentaenoic acid; Icosatrienoic acid; Icosadienoic acid; Icosenoic acid; Adrenic acid; Docosanoyl-CoA; Tetracosanoyl-CoA; Icosenoyl-CoA; Docosenoyl-CoA; Tetracosenoyl-CoA; (13Z,16Z)-Docosadienoic acid; (13Z,16Z)-Docosadienoyl-CoA; Ximenoyl-CoA; Palmitoleoyl-CoA; Cerotoyl-CoA; Montanoyl-CoA; (6Z,9Z)-Octadecadienoyl-CoA; (8Z,11Z)-Icosadienoyl-CoA; (5Z,8Z,11Z)-Icosatrienoyl-CoA; (7Z,10Z,13Z)-Docosatrienoyl-CoA; Sapienoyl-CoA; cis-Vaccenoyl-CoA; Paullinoyl-CoA; (11Z,14Z,17Z,20Z,23Z)-Hexacosapentaenoyl-CoA; (13Z,16Z,19Z,22Z,25Z)-Octacosapentaenoyl-CoA; (8Z,11Z,14Z,17Z,20Z,23Z)-Hexacosahexaenoyl-CoA; (10Z,13Z,16Z,19Z,22Z,25Z)-Octacosahexaenoyl-CoA; (11Z,14Z,17Z,20Z)-Hexacosatetraenoyl-CoA; (13Z,16Z,19Z,22Z)-Octacosatetraenoyl-CoA; (8Z,11Z,14Z,17Z,20Z)-Hexacosapentaenoyl-CoA; (10Z,13Z,16Z,19Z,22Z)-Octacosapentaenoyl-CoA; (6Z,9Z)-Hexadecadienoyl-CoA
